# Cardiolipin Biosynthesis CL(20:2(11Z,14Z)/18:0/20:5(5Z,8Z,11Z,14Z,17Z)/16:1(9Z)) (SMP0238293)

Organism: Homo sapiens
Category: Metabolite Pathway / Metabolic

## Summary
Cardiolipin (CL) is an important component of the inner mitochondrial membrane where it constitutes about 20% of the total lipid composition. It is essential for the optimal function of numerous enzymes that are involved in mitochondrial energy metabolism (Wikipedia). Cardiolipin biosynthesis occurs mainly in the mitochondria, but there also exists an alternative synthesis route for CDP-diacylglycerol that takes place in the endoplasmic reticulum. This second route may supplement this pathway. All membrane-localized enzymes are coloured dark green in the image. First, dihydroxyacetone phosphate (or glycerone phosphate) from glycolysis is used by the cytosolic enzyme glycerol-3-phosphate dehydrogenase [NAD(+)] to synthesize sn-glycerol 3-phosphate. Second, the mitochondrial outer membrane enzyme glycerol-3-phosphate acyltransferase esterifies an acyl-group to the sn-1 position of sn-glycerol 3-phosphate to form 1-acyl-sn-glycerol 3-phosphate (lysophosphatidic acid or LPA). Third, the enzyme 1-acyl-sn-glycerol-3-phosphate acyltransferase converts LPA into phosphatidic acid (PA or 1,2-diacyl-sn-glycerol 3-phosphate) by esterifying an acyl-group to the sn-2 position of the glycerol backbone. PA is then transferred to the inner mitochondrial membrane to continue cardiolipin synthesis. Fourth, magnesium-dependent phosphatidate cytidylyltransferase catalyzes the conversion of PA into CDP-diacylglycerol. Fifth, CDP-diacylglycerol--glycerol-3-phosphate 3-phosphatidyltransferase synthesizes phosphatidylglycerophosphate (PGP). Sixth, phosphatidylglycerophosphatase and protein-tyrosine phosphatase dephosphorylates PGP to form phosphatidylglycerol (PG). Last, cardiolipin synthase catalyzes the synthesis of cardiolipin by transferring a phosphatidyl group from a second CDP-diacylglycerol to PG. It requires a divalent metal cation cofactor.

## Reactions among these elements
1. Dihydroxyacetone phosphate + NADH => Glycerol 3-phosphate + NAD; catalyst: Glycerol-3-phosphate dehydrogenase [NAD(+)], cytoplasmic (GPD1)
2. Eicosadienoyl-CoA + Glycerol 3-phosphate => Coenzyme A + LysoPA(20:2(11Z,14Z)/0:0); catalyst: Glycerol-3-phosphate acyltransferase (GPAM)

## Proteins
Glycerol-3-phosphate dehydrogenase [NAD(+)], cytoplasmic (GPD1, P21695); 1-Acyl-sn-glycerol-3-phosphate acyltransferase epsilon (AGPAT5, Q9NUQ2); Phosphatidate cytidylyltransferase 2 (CDS2, O95674); CDP-diacylglycerol--glycerol-3-phosphate 3-phosphatidyltransferase, mitochondrial (PGS1, Q32NB8); Phosphatidylglycerophosphatase and protein-tyrosine phosphatase 1 (PTPMT1, Q8WUK0); Cardiolipin synthase (CRLS1, Q9UJA2); Glycerol-3-phosphate acyltransferase

## Genes in the diagram
GPAM

## Metabolites
Coenzyme A; Cytidine monophosphate; Cytidine triphosphate; Dihydroxyacetone phosphate; Eicosadienoyl-CoA; Glycerol 3-phosphate; Hydrogen Ion; LysoPA(20:2(11Z,14Z)/0:0); NAD; NADH; PA(20:2(11Z,14Z)/18:0); PG(16:0/16:0); Phosphate; Pyrophosphate; Stearoyl-CoA; Water

## References
PMID 16678169, PMID 21173190, PMID 22409430, PMID 18238778, PMID 16460752, PMID 24549054, PMID 7772607, PMID 14702039, PMID 17974005